# Peptidoglycan biosynthesis - Pseudomonas aeruginosa M18
KEGG pathway paf00550
Organism: Pseudomonas aeruginosa M18 (Prokaryotes > Bacteria > other Gammaproteobacteria > Pseudomonas)
Derived from the reference map by orthology, which does not show that the pathway is active here.
Class: Metabolism > Glycan biosynthesis and metabolism

Peptidoglycan is a macromolecule made of long aminosugar strands cross-linked by short peptides. It forms the cell wall in bacteria surrounding the cytoplasmic membrane. The glycan strands are typically comprised of repeating N-acetylglucosamine (GlcNAc) and N-acetylmuramic acid (MurNAc) disaccharides. Each MurNAc is linked to a peptide of three to five amino acid residues. Disaccharide subunits are first assembled on the cytoplasmic side of the bacterial membrane on a polyisoprenoid anchor (lipid I and II). Polymerization of disaccharide subunits by transglycosylases and cross-linking of glycan strands by transpeptidases occur on the other side of the membrane. Bacterial cell wall biosynthesis inhibitors form a major class of antibiotics.

Reactions
- UDP-N-acetyl-alpha-D-glucosamine => UDP-N-acetyl-3-(1-carboxyvinyl)-D-glucosamine. Phosphoenolpyruvate + UDP-N-acetyl-alpha-D-glucosamine <=> UDP-N-acetyl-3-(1-carboxyvinyl)-D-glucosamine + Orthophosphate (R00660, EC 2.5.1.7). Catalysed by UDP-N-acetylglucosamine 1-carboxyvinyltransferase: murA (PAM18_4541).
- UDP-N-acetyl-3-(1-carboxyvinyl)-D-glucosamine => UDP-N-acetylmuramate. UDP-N-acetylmuramate + NAD+ <=> UDP-N-acetyl-3-(1-carboxyvinyl)-D-glucosamine + NADH + H+ (R03191, EC 1.3.1.98). Catalysed by UDP-N-acetylmuramate dehydrogenase: murB (PAM18_1984).
- UDP-N-acetylmuramate => UDP-N-acetylmuramoyl-L-alanine. ATP + UDP-N-acetylmuramate + L-Alanine <=> ADP + Orthophosphate + UDP-N-acetylmuramoyl-L-alanine (R03193, EC 6.3.2.8). Catalysed by UDP-N-acetylmuramate--alanine ligase: murC (PAM18_4502).
- UDP-N-acetylmuramoyl-L-alanine => UDP-N-acetylmuramoyl-L-alanyl-D-glutamate. ATP + UDP-N-acetylmuramoyl-L-alanine + D-Glutamate <=> ADP + Orthophosphate + UDP-N-acetylmuramoyl-L-alanyl-D-glutamate (R02783, EC 6.3.2.9). Catalysed by UDP-N-acetylmuramoylalanine--D-glutamate ligase: murD (PAM18_4505).
- UDP-N-acetylmuramoyl-L-alanyl-gamma-D-glutamyl-L-lysine + D-Alanyl-D-alanine => UDPMurNAc(oyl-L-Ala-D-gamma-Glu-L-Lys-D-Ala-D-Ala). ATP + UDP-N-acetylmuramoyl-L-alanyl-gamma-D-glutamyl-L-lysine + D-Alanyl-D-alanine <=> ADP + Orthophosphate + UDPMurNAc(oyl-L-Ala-D-gamma-Glu-L-Lys-D-Ala-D-Ala) (R04573, EC 6.3.2.10). Catalysed by UDP-N-acetylmuramoyl-tripeptide--D-alanyl-D-alanine ligase: murF (PAM18_4507).
- UDPMurNAc(oyl-L-Ala-D-gamma-Glu-L-Lys-D-Ala-D-Ala) + di-trans,poly-cis-Undecaprenyl phosphate => MurAc(oyl-L-Ala-D-gamma-Glu-L-Lys-D-Ala-D-Ala)-diphospho-undecaprenol. UDPMurNAc(oyl-L-Ala-D-gamma-Glu-L-Lys-D-Ala-D-Ala) + di-trans,poly-cis-Undecaprenyl phosphate <=> UMP + MurAc(oyl-L-Ala-D-gamma-Glu-L-Lys-D-Ala-D-Ala)-diphospho-undecaprenol (R05629, EC 2.7.8.13). Catalysed by phospho-N-acetylmuramoyl-pentapeptide-transferase: mraY (PAM18_4506).
- MurAc(oyl-L-Ala-D-gamma-Glu-L-Lys-D-Ala-D-Ala)-diphospho-undecaprenol => Undecaprenyl-diphospho-N-acetylmuramoyl-(N-acetylglucosamine)-L-alanyl-gamma-D-glutamyl-L-lysyl-D-alanyl-D-alanine. MurAc(oyl-L-Ala-D-gamma-Glu-L-Lys-D-Ala-D-Ala)-diphospho-undecaprenol + UDP-N-acetyl-alpha-D-glucosamine <=> Undecaprenyl-diphospho-N-acetylmuramoyl-(N-acetylglucosamine)-L-alanyl-gamma-D-glutamyl-L-lysyl-D-alanyl-D-alanine + UDP (R05662, EC 2.4.1.227). Catalysed by UDP-N-acetylglucosamine--N-acetylmuramyl-(pentapeptide) pyrophosphoryl-undecaprenol N-acetylglucosamine transferase: murG (PAM18_4503).
- UDP-N-acetylmuramoyl-L-alanyl-D-glutamate => UDP-N-acetylmuramoyl-L-alanyl-gamma-D-glutamyl-meso-2,6-diaminopimelate. ATP + UDP-N-acetylmuramoyl-L-alanyl-D-glutamate + meso-2,6-Diaminoheptanedioate <=> ADP + Orthophosphate + UDP-N-acetylmuramoyl-L-alanyl-gamma-D-glutamyl-meso-2,6-diaminopimelate (R02788, EC 6.3.2.13). Catalysed by UDP-N-acetylmuramoyl-L-alanyl-D-glutamate--2,6-diaminopimelate ligase: murE (PAM18_4508).
- UDP-N-acetylmuramoyl-L-alanyl-gamma-D-glutamyl-meso-2,6-diaminopimelate + D-Alanyl-D-alanine => UDP-N-acetylmuramoyl-L-alanyl-D-glutamyl-6-carboxy-L-lysyl-D-alanyl-D-alanine. ATP + UDP-N-acetylmuramoyl-L-alanyl-gamma-D-glutamyl-meso-2,6-diaminopimelate + D-Alanyl-D-alanine <=> ADP + Orthophosphate + UDP-N-acetylmuramoyl-L-alanyl-D-glutamyl-6-carboxy-L-lysyl-D-alanyl-D-alanine (R04617, EC 6.3.2.10). Catalysed by UDP-N-acetylmuramoyl-tripeptide--D-alanyl-D-alanine ligase: murF.
- UDP-N-acetylmuramoyl-L-alanyl-D-glutamyl-6-carboxy-L-lysyl-D-alanyl-D-alanine + di-trans,poly-cis-Undecaprenyl phosphate => Undecaprenyl-diphospho-N-acetylmuramoyl-L-alanyl-D-glutamyl-meso-2,6-diaminopimeloyl-D-alanyl-D-alanine. UDP-N-acetylmuramoyl-L-alanyl-D-glutamyl-6-carboxy-L-lysyl-D-alanyl-D-alanine + di-trans,poly-cis-Undecaprenyl phosphate <=> UMP + Undecaprenyl-diphospho-N-acetylmuramoyl-L-alanyl-D-glutamyl-meso-2,6-diaminopimeloyl-D-alanyl-D-alanine (R05630, EC 2.7.8.13). Catalysed by phospho-N-acetylmuramoyl-pentapeptide-transferase: mraY.
- Undecaprenyl-diphospho-N-acetylmuramoyl-L-alanyl-D-glutamyl-meso-2,6-diaminopimeloyl-D-alanyl-D-alanine => Undecaprenyl-diphospho-N-acetylmuramoyl-(N-acetylglucosamine)-L-alanyl-D-glutamyl-meso-2,6-diaminopimeloyl-D-alanyl-D-alanine. Undecaprenyl-diphospho-N-acetylmuramoyl-L-alanyl-D-glutamyl-meso-2,6-diaminopimeloyl-D-alanyl-D-alanine + UDP-N-acetyl-alpha-D-glucosamine <=> Undecaprenyl-diphospho-N-acetylmuramoyl-(N-acetylglucosamine)-L-alanyl-D-glutamyl-meso-2,6-diaminopimeloyl-D-alanyl-D-alanine + UDP (R05032, EC 2.4.1.227). Catalysed by UDP-N-acetylglucosamine--N-acetylmuramyl-(pentapeptide) pyrophosphoryl-undecaprenol N-acetylglucosamine transferase: murG.
- UDP-N-acetyl-3-(1-carboxyvinyl)-D-glucosamine => UDP-N-acetylmuramate. UDP-N-acetylmuramate + NADP+ <=> UDP-N-acetyl-3-(1-carboxyvinyl)-D-glucosamine + NADPH + H+ (R03192, EC 1.3.1.98). Catalysed by UDP-N-acetylmuramate dehydrogenase: murB.
- D-Alanine <=> D-Alanyl-D-alanine. ATP + 2 D-Alanine <=> ADP + Orthophosphate + D-Alanyl-D-alanine (R01150, EC 6.3.2.4). Catalysed by D-alanine-D-alanine ligase: ddlA (PAM18_0736), ddl (PAM18_4501).
- trans,trans-Farnesyl diphosphate => di-trans,poly-cis-Undecaprenyl diphosphate. trans,trans-Farnesyl diphosphate + 8 Isopentenyl diphosphate <=> di-trans,poly-cis-Undecaprenyl diphosphate + 8 Diphosphate (R06447, EC 2.5.1.31). Catalysed by undecaprenyl diphosphate synthase: uppS (PAM18_1294).
- di-trans,poly-cis-Undecaprenyl diphosphate => di-trans,poly-cis-Undecaprenyl phosphate. di-trans,poly-cis-Undecaprenyl diphosphate + H2O <=> di-trans,poly-cis-Undecaprenyl phosphate + Orthophosphate (R05627, EC 3.6.1.27). Catalysed by undecaprenyl-diphosphatase: bacA (PAM18_3086).

Other genes on the map
- mtgA (PAM18_0377): monofunctional biosynthetic peptidoglycan transglycosylase [K03814; EC 2.4.99.28]
- ponA (PAM18_5160): penicillin-binding protein 1A [K05366; EC 2.4.99.28, 3.4.16.4]
- mrcB (PAM18_4807): penicillin-binding protein 1B [K05365; EC 2.4.99.28, 3.4.16.4]
- ftsW (PAM18_4504): cell division protein FtsW [K03588; EC 2.4.99.28]
- rodA (PAM18_0938): rod shape-determining protein [K05837; EC 2.4.99.28]
- pbpA (PAM18_0937): penicillin-binding protein 2 [K05515; EC 3.4.16.4]
- pbpC (PAM18_2768): penicillin-binding protein 3A [K03587; EC 3.4.16.4]
- ftsI (PAM18_4509): penicillin-binding protein 3 [K03587; EC 3.4.16.4]
- dacC (PAM18_0941): D-ala-D-ala-carboxypeptidase [K07258; EC 3.4.16.4]
- PAM18_1913: putative D-alanyl-D-alanine carboxypeptidase [K07259; EC 3.4.16.4, 3.4.21.-]
